Cardiolipin Biosynthesis CL(i-12:0/i-12:0/a-15:0/i-17:0)[rac] (SMP0376108)

Organism: Homo sapiens
Category: Metabolite Pathway / Metabolic

Description:
Cardiolipin (CL) is an important component of the inner mitochondrial membrane where it constitutes about 20% of the total lipid composition. It is essential for the optimal function of numerous enzymes that are involved in mitochondrial energy metabolism (Wikipedia). Cardiolipin biosynthesis occurs mainly in the mitochondria, but there also exists an alternative synthesis route for CDP-diacylglycerol that takes place in the endoplasmic reticulum. This second route may supplement this pathway. All membrane-localized enzymes are coloured dark green in the image. First, dihydroxyacetone phosphate (or glycerone phosphate) from glycolysis is used by the cytosolic enzyme glycerol-3-phosphate dehydrogenase [NAD(+)] to synthesize sn-glycerol 3-phosphate. Second, the mitochondrial outer membrane enzyme glycerol-3-phosphate acyltransferase esterifies an acyl-group to the sn-1 position of sn-glycerol 3-phosphate to form 1-acyl-sn-glycerol 3-phosphate (lysophosphatidic acid or LPA). Third, the enzyme 1-acyl-sn-glycerol-3-phosphate acyltransferase converts LPA into phosphatidic acid (PA or 1,2-diacyl-sn-glycerol 3-phosphate) by esterifying an acyl-group to the sn-2 position of the glycerol backbone. PA is then transferred to the inner mitochondrial membrane to continue cardiolipin synthesis. Fourth, magnesium-dependent phosphatidate cytidylyltransferase catalyzes the conversion of PA into CDP-diacylglycerol. Fifth, CDP-diacylglycerol--glycerol-3-phosphate 3-phosphatidyltransferase synthesizes phosphatidylglycerophosphate (PGP). Sixth, phosphatidylglycerophosphatase and protein-tyrosine phosphatase dephosphorylates PGP to form phosphatidylglycerol (PG). Last, cardiolipin synthase catalyzes the synthesis of cardiolipin by transferring a phosphatidyl group from a second CDP-diacylglycerol to PG. It requires a divalent metal cation cofactor.

Proteins:
Glycerol-3-phosphate dehydrogenase [NAD(+)], cytoplasmic (GPD1, P21695); 1-Acyl-sn-glycerol-3-phosphate acyltransferase epsilon (AGPAT5, Q9NUQ2); Phosphatidate cytidylyltransferase 2 (CDS2, O95674); CDP-diacylglycerol--glycerol-3-phosphate 3-phosphatidyltransferase, mitochondrial (PGS1, Q32NB8); Phosphatidylglycerophosphatase and protein-tyrosine phosphatase 1 (PTPMT1, Q8WUK0); Cardiolipin synthase (CRLS1, Q9UJA2); Glycerol-3-phosphate acyltransferase

Genes in the diagram:
GPAM

Metabolites:
CDP-DG(a-15:0/i-17:0); CDP-DG(i-12:0/i-12:0); Coenzyme A; Cytidine monophosphate; Cytidine triphosphate; Dihydroxyacetone phosphate; Glycerol 3-phosphate; Hydrogen Ion; Isododecanoyl-CoA; LysoPA(i-12:0/0:0); NAD; NADH; PA(i-12:0/i-12:0); PG(16:0/16:0); PGP(i-12:0/i-12:0); Phosphate; Pyrophosphate; Water

Reactions among these elements:
1. Dihydroxyacetone phosphate + NADH => Glycerol 3-phosphate + NAD; catalysed by Glycerol-3-phosphate dehydrogenase [NAD(+)], cytoplasmic (GPD1)
2. Isododecanoyl-CoA + Glycerol 3-phosphate => Coenzyme A + LysoPA(i-12:0/0:0); catalysed by Glycerol-3-phosphate acyltransferase (GPAM)
3. LysoPA(i-12:0/0:0) + Isododecanoyl-CoA => PA(i-12:0/i-12:0) + Coenzyme A; catalysed by 1-Acyl-sn-glycerol-3-phosphate acyltransferase epsilon (AGPAT5)
4. Cytidine triphosphate + PA(i-12:0/i-12:0) => Pyrophosphate + CDP-DG(i-12:0/i-12:0); catalysed by Phosphatidate cytidylyltransferase 2 (CDS2)
5. CDP-DG(i-12:0/i-12:0) + Glycerol 3-phosphate => PGP(i-12:0/i-12:0) + Cytidine monophosphate; catalysed by CDP-diacylglycerol--glycerol-3-phosphate 3-phosphatidyltransferase, mitochondrial (PGS1)

References:
PMID 16678169, PMID 21173190, PMID 22409430, PMID 16460752, PMID 24549054, PMID 7772607, PMID 14702039, PMID 17974005